One carbon pool by folate in an organism or community that the file does not name
Subsystem of TBepi2057_SEED_model (joshamilton/Hamilton_acI_2017), a genome-scale metabolic model of an organism or community that the file does not name. It holds 5 reactions and 3 genes.
The model file names no subsystems; reactions are grouped by the subsystem or pathway that their identifiers have in BiGG, VMH, KEGG or MetaCyc, so a group may be only a fragment of its pathway.

1. 5-methyltetrahydrofolate:NADP+ oxidoreductase (rxn00910_c0), EC 1.7.99.5
   NADP + 5-Methyltetrahydrofolate <=> H+ + 5-10-Methylenetetrahydrofolate + NADPH  (cytosol_0)
   Genes: TBepi2057_CDS_1638

2. 5-methyltetrahydrofolate:NAD+ oxidoreductase (rxn04954_c0), EC 1.5.1.20
   5-Methyltetrahydrofolate + NAD <=> H+ + NADH + 5-10-Methylenetetrahydrofolate  (cytosol_0)
   Genes: TBepi2057_CDS_1638

3. 5,10-methylenetetrahydrofolate:NADP+ oxidoreductase (rxn00907_c0), EC 1.5.1.5
   NADP + 5-10-Methylenetetrahydrofolate <=> 5-10-Methenyltetrahydrofolate + NADPH  (cytosol_0)
   Genes: TBepi2057_CDS_1036 and TBepi2057_CDS_1036

4. 5,10-Methenyltetrahydrofolate 5-hydrolase(decyclizing) (rxn01211_c0), EC 3.5.4.9
   H2O + 5-10-Methenyltetrahydrofolate <=> 10-Formyltetrahydrofolate + H+  (cytosol_0)
   Genes: TBepi2057_CDS_1036 and TBepi2057_CDS_1036

5. 5-Formyltetrahydrofolate cyclo-ligase (ADP-forming) (rxn01653_c0), EC 6.3.3.2
   ATP + 5-Formyltetrahydrofolate => 5-10-Methenyltetrahydrofolate + Phosphate + ADP  (cytosol_0)
   Genes: TBepi2057_CDS_1323

Genes: TBepi2057_CDS_1638, TBepi2057_CDS_1036, TBepi2057_CDS_1323